NAD biosynthesis from 2-amino-3-carboxymuconate semialdehyde in an organism or community that the file does not name
Subsystem of output_orthofinder_from_CFT073 (PaulineGHG/aucomana), a genome-scale metabolic model of an organism or community that the file does not name. It holds 3 reactions and 3 genes.

- 5-phospho-α-D-ribose 1-diphosphate + quinolinate + 2 H+ → CO2 + β-nicotinate D-ribonucleotide + diphosphate in the cytosol. Nicotinate-nucleotide pyrophosphorylase (carboxylating), encoded by SF0106.
- β-nicotinate D-ribonucleotide + ATP + H+ → nicotinate adenine dinucleotide + diphosphate in the cytosol. Nicotinate-nucleotide adenylyltransferase, encoded by SF0642.
- ATP + L-glutamine + nicotinate adenine dinucleotide + H2O → H+ + L-glutamate + AMP + diphosphate + NAD+ in the cytosol. NH(3)-dependent NAD(+) synthetase, encoded by SF1486.